GCF_964249795.1 (pascalaldo/bigg_models_data): Oxidative Phosphorylation
Organism: an organism or community that the file does not name
7 reactions and 17 genes.
The model file names no subsystems; reactions are grouped by the subsystem or pathway that their identifiers have in BiGG, VMH, KEGG or MetaCyc, so a group may be only a fragment of its pathway.

- ADP [cytosol] + 4 H+ [periplasm] + Phosphate [cytosol] ⇌ ATP [cytosol] + H2O [cytosol] + 3 H+ [cytosol]. ATP synthase (four protons for one ATP) (periplasm) (EC 3.6.3.14), encoded by CLOINNGCF_964249795_04245 or (CLOINNGCF_964249795_04240 and CLOINNGCF_964249795_04245). MetaNetX MNXR96136.
- ATP [cytosol] + Calcium [extracellular space] + H2O [cytosol] → ADP [cytosol] + Calcium [cytosol] + H+ [cytosol] + Phosphate [cytosol]. Calcium transport via ABC system (EC 3.6.3.8), encoded by CLOINNGCF_964249795_09505 or CLOINNGCF_964249795_12540. Rhea 18105, 18106; MetaNetX MNXR96434.
- 5 H+ + 3 NADH + Nitrite → 2 H2O + 3 NAD+ + Ammonium in the cytosol. Nitrite Reductase (NADH) (EC 1.7.1.15, 1.7.1.4), encoded by CLOINNGCF_964249795_02425 or CLOINNGCF_964249795_03515. Rhea 24628, 24629; KEGG R00787; MetaNetX MNXR102062.
- 2 O2 + Ubiquinol-8 → 2 H+ + 2 Superoxide anion + Ubiquinone-8 in the cytosol. Quinol monooxygenase (Ubiquinol-8), no gene assigned. Rhea 29175, 29176; MetaNetX MNXR103392.
- H+ + NADPH + Oxidized thioredoxin → NADP+ + Reduced thioredoxin in the cytosol. Thioredoxin reductase (NADPH) (EC 1.6.4.5, 1.8.1.9), encoded by CLOINNGCF_964249795_01550 or CLOINNGCF_964249795_03015 or CLOINNGCF_964249795_09365 or CLOINNGCF_964249795_10245 or CLOINNGCF_964249795_13610 or CLOINNGCF_964249795_13615 or CLOINNGCF_964249795_14595 or CLOINNGCF_964249795_14600 or CLOINNGCF_964249795_18445. KEGG R02016; MetaNetX MNXR104766.
- 2 H+ [cytosol] + Menaquinol 8 [cytosol] + 0.5 O2 [cytosol] → H2O [cytosol] + 2 H+ [periplasm] + Menaquinone 8 [cytosol]. Cytochrome oxidase bd (menaquinol-8: 2 protons) (periplasm), encoded by CLOINNGCF_964249795_04000. MetaNetX MNXR97032.
- H+ + Menaquinone 8 + NADPH → Menaquinol 8 + NADP+ in the cytosol. NADPH Quinone Reductase (Menaquinone-8), encoded by CLOINNGCF_964249795_06685. Rhea 29115, 29116; MetaNetX MNXR101892.